One subsystem of KBase model GCF_000214435.1, a genome-scale metabolic model of Desulfotomaculum nigrificans CO-1-SRB: 19 reactions and 19 genes.
The model file names no subsystems; reactions are grouped by the subsystem or pathway that their identifiers have in BiGG, VMH, KEGG or MetaCyc, so a group may be only a fragment of its pathway.

reaction | equation | compartment | EC | gene rule | PMID
ATP:shikimate 3-phosphotransferase | ATP + Shikimate <=> ADP + H+ + 3-phosphoshikimate | cytosol | 2.7.1.71 | DESCA_RS11250 | -
Phosphoenolpyruvate:3-phosphoshikimate 5-O-(1-carboxyvinyl)-transferase | Phosphoenolpyruvate + 3-phosphoshikimate <=> Phosphate + 5-O--1-Carboxyvinyl-3-phosphoshikimate | cytosol | 2.5.1.19 | DESCA_RS10415 | -
5-O-(1-Carboxyvinyl)-3-phosphoshikimate phosphate-lyase (chorismate-forming) | 5-O--1-Carboxyvinyl-3-phosphoshikimate => Phosphate + Chorismate | cytosol | 4.2.3.5 | DESCA_RS11255 | -
Chorismate pyruvate-lyase (amino-accepting) | L-Glutamine + Chorismate => Pyruvate + L-Glutamate + H+ + Anthranilate | cytosol | 4.1.3.27 | DESCA_RS08720 and DESCA_RS08715 | -
N-(5-Phospho-D-ribosyl)anthranilate:pyrophosphate phosphoribosyl-transferase | Anthranilate + PRPP => PPi + H+ + N-5-phosphoribosyl-anthranilate | cytosol | 2.4.2.18 | DESCA_RS08710 | -
N-(5-Phospho-beta-D-ribosyl)anthranilate ketol-isomerase | N-5-phosphoribosyl-anthranilate <=> 1-(2-carboxyphenylamino)-1-deoxyribulose 5-phosphate | cytosol | 5.3.1.24 | DESCA_RS08700 | -
1-(2-Carboxyphenylamino)-1-deoxy-D-ribulose-5-phosphate carboxy-lyase(cyclizing) | H+ + 1-(2-carboxyphenylamino)-1-deoxyribulose 5-phosphate => H2O + CO2 + Indoleglycerol phosphate | cytosol | 4.1.1.48 | DESCA_RS08705 | -
(1S,2R)-1-C-(indol-3-yl)glycerol 3-phosphate D-glyceraldehyde-3-phosphate-lyase | Indoleglycerol phosphate <=> Glyceraldehyde3-phosphate + indol | cytosol | 4.1.2.8, 4.2.1.20 | DESCA_RS08695 and DESCA_RS08690 | -
L-serine hydro-lyase (adding indole; L-tryptophan-forming) | L-Serine + indol => H2O + L-Tryptophan | cytosol | 4.2.1.122, 4.2.1.20 | DESCA_RS08695 and DESCA_RS08690 | -
Chorismate pyruvatemutase | Chorismate => Prephenate | cytosol | 5.4.99.5 | DESCA_RS10435 | -
Prephenate:NAD+ oxidoreductase(decarboxylating) | NAD + Prephenate => NADH + CO2 + p-hydroxyphenylpyruvate | cytosol | 1.3.1.12 | DESCA_RS10420 | -
Prephenate:NADP+ oxidoreductase(decarboxylating) | NADP + Prephenate => NADPH + CO2 + p-hydroxyphenylpyruvate | cytosol | 1.3.1.13 | DESCA_RS10420 | -
prephenate hydro-lyase (decarboxylating; phenylpyruvate-forming) | H+ + Prephenate => H2O + CO2 + Phenylpyruvate | cytosol | 4.2.1.51, 4.2.1.91 | DESCA_RS05015 | -
L-arogenate:2-oxoglutarate aminotransferase | Oxaloacetate + Pretyrosine <=> L-Aspartate + Prephenate | cytosol | 2.6.1.57, 2.6.1.78 | DESCA_RS10430 | -
chorismate pyruvate-lyase (amino-accepting; anthranilate-forming) | NH3 + Chorismate => H2O + Pyruvate + H+ + Anthranilate | cytosol | 4.1.3.27 | DESCA_RS08720 and DESCA_RS08715 | -
Shikimate:NADP+ 3-oxidoreductase | NADP + Shikimate <=> NADPH + H+ + 3-Dehydroshikimate | cytosol | 1.1.1.25, 1.1.1.282 | DESCA_RS11260 | -
Phosphoenolpyruvate:D-erythrose-4-phosphate C-(1-carboxyvinyl)transferase (phosphate hydrolysing, 2-carboxy-2-oxoethyl-forming) | H2O + Phosphoenolpyruvate + D-Erythrose4-phosphate => Phosphate + DAHP | cytosol | 2.5.1.54, 4.1.2.15 | DESCA_RS05010 and DESCA_RS10425 | -
2-Dehydro-3-deoxy-D-arabino-heptonate 7-phosphate phosphate-lyase (cyclyzing) | DAHP => Phosphate + 5-Dehydroquinate | cytosol | 4.2.3.4 | DESCA_RS11245 | -
3-Dehydroquinate hydro-lyase | 5-Dehydroquinate => H2O + 3-Dehydroshikimate | cytosol | 4.2.1.10 | DESCA_RS10970 | -

Genes: DESCA_RS08695, DESCA_RS08690, DESCA_RS11250, DESCA_RS10420, DESCA_RS11245, DESCA_RS08720, DESCA_RS08715, DESCA_RS10435, DESCA_RS11260, DESCA_RS05015, DESCA_RS11255, DESCA_RS10430, DESCA_RS08700, DESCA_RS08710, DESCA_RS10415, DESCA_RS10970, DESCA_RS05010, DESCA_RS10425, DESCA_RS08705

Subsystem: Phenylalanine, tyrosine and tryptophan biosynthesis